# Glycerolipid metabolism - Winmispira thermophila DSM 6578
KEGG pathway stq00561
Organism: Winmispira thermophila DSM 6578 (Prokaryotes > Bacteria > Spirochaetota > Winmispira)
Derived from the reference map by orthology, which does not show that the pathway is active here.
Class: Metabolism > Lipid metabolism

Reactions:
- 1-Acyl-sn-glycerol 3-phosphate => Phosphatidate. Phosphatidate + CoA <=> 1-Acyl-sn-glycerol 3-phosphate + Acyl-CoA (R02241, EC 2.3.1.51). Catalysed by 1-acyl-sn-glycerol-3-phosphate acyltransferase: Spith_0032, Spith_1835.
- Acyl phosphate + sn-Glycerol 3-phosphate => 1-Acyl-sn-glycerol 3-phosphate. Acyl phosphate + sn-Glycerol 3-phosphate <=> 1-Acyl-sn-glycerol 3-phosphate + Orthophosphate (R12241, EC 2.3.1.275). Catalysed by acyl phosphate:glycerol-3-phosphate acyltransferase: Spith_0737.
- Digalactosyl-diacylglycerol => 1,2-Diacyl-3-beta-D-galactosyl-sn-glycerol. Digalactosyl-diacylglycerol + H2O <=> 1,2-Diacyl-3-beta-D-galactosyl-sn-glycerol + D-Galactose (R04470, EC 3.2.1.22). Catalysed by alpha-galactosidase: Spith_0361.
- 1,2-Diacyl-sn-glycerol => 1,2-Diacyl-3-alpha-D-glucosyl-sn-glycerol. UDP-glucose + 1,2-Diacyl-sn-glycerol <=> UDP + 1,2-Diacyl-3-alpha-D-glucosyl-sn-glycerol (R10850, EC 2.4.1.337). Catalysed by 1,2-diacylglycerol 3-alpha-glucosyltransferase: Spith_2000.
- D-Glycerate => 2-Phospho-D-glycerate. D-Glycerate + ATP <=> 2-Phospho-D-glycerate + ADP (R08572, EC 2.7.1.165). Catalysed by glycerate 2-kinase: Spith_2034.
